212042.8 (emmamglass/PATHGENN): Biotin metabolism
Organism: Anaplasma phagocytophilum str. HZ
6 reactions and 8 genes.
The model file names no subsystems; reactions are grouped by the subsystem or pathway that their identifiers have in BiGG, VMH, KEGG or MetaCyc, so a group may be only a fragment of its pathway.
The model names genes by KEGG entries, such as aph:APH_1016. These are probably homologs, not this organism's own genes.

reaction | equation | compartment | EC | gene rule | PMID
rxn02297_c: 6-Carboxyhexanoyl-Coa:L-Alanine C-Carboxyhexanoyltransferase (Decarboxylating) | L-Alanine + Pimeloyl-CoA + H+ <=> 8-Amino-7-oxononanoate + CoA + CO2 | cytosol | 2.3.1.47 | aph:APH_1016 or aph:APH_0979 | -
rxn27779_c: 7,8-diaminonanoate transaminase | S-Adenosyl-L-methionine + 8-Amino-7-oxononanoate <=> S-Adenosyl-4-methylthio-2-oxobutanoate + 7-8-Diaminononanoate | cytosol | 2.6.1.62 | aph:APH_0482 | -
rxn27785_c: 7,8-Diaminononanoate:carbon-dioxide cyclo-ligase | CO2 + 7-8-Diaminononanoate + ATP => Dethiobiotin + ADP + Phosphate + 3 H+ | cytosol | 6.3.3.3 | aph:APH_1228 | -
rxn16385_c: S-Adenosyl-L-Methionine:Malonyl-Coa O-Methyltransferase | Malonyl-CoA + S-Adenosyl-L-methionine <=> Malonyl-CoA methyl ester + S-Adenosyl-homocysteine | cytosol | 2.1.1.197 | aph:APH_0025 or tvr:TVD_12860 | -
rxn00792_c: Biotin:CoA ligase (AMP-forming) | BIOT + ATP => Biotinyl-5-AMP + PPi | cytosol | 6.2.1.11, 6.3.4.10, 6.3.4.11 | aph:APH_0856 or aph:APH_0876 | -
rxn06864_c: Biotinyl-5'-AMP:apo-[carboxylase] ligase (AMP-forming) | Apo-[carboxylase] + Biotinyl-5-AMP <=> Holo-[carboxylase] + AMP + 2 H+ | cytosol | 6.3.4.10, 6.3.4.11, 6.3.4.15 | aph:APH_0856 or aph:APH_0876 | -